Lactobacillus paralimentarius DSM 13238 = JCM 10415 (Tjmoutinho/Lactobacillus): Phosphonate and phosphinate metabolism
Organism: Companilactobacillus paralimentarius DSM 13238 = JCM 10415
3 reactions and 3 genes.
The model file names no subsystems; reactions are grouped by the subsystem or pathway that their identifiers have in BiGG, VMH, KEGG or MetaCyc, so a group may be only a fragment of its pathway.

- CTP + Ciliatine ⇌ PPi + H+ + CMPciliatine in the cytosol. CTP:ethanolamine-phosphate cytidylyltransferase (EC 2.7.7.14), encoded by 1122151_._5_._peg_._1787.
- Pyruvate + Ciliatine ⇌ L-Alanine + Phosphonoacetaldehyde in the cytosol. (2-Aminoethyl)phosphonate:pyruvate aminotransferase (EC 2.6.1.37), encoded by 1122151_._5_._peg_._898.
- H2O + Phosphonoacetaldehyde → Phosphate + H+ + Acetaldehyde in the cytosol. 2-Phosphonoacetaldehyde phosphonohydrolase (EC 3.11.1.1), encoded by 1122151_._5_._peg_._897.